C_scindens_ATCC35704 (cumbof/muODE): EXC-STARCH-N27
Organism: an organism or community that the file does not name
9 reactions and 8 genes.

- H2O + ATP -> Phosphate + H+ + ADP in the cytosol. ATP phosphohydrolase (protein-secreting) (EC 7.3.2.1), encoded by CP036170_1_879 or CP036170_1_951 or CP036170_1_1465 or CP036170_1_2753 or CP036170_1_730 or CP036170_1_731 or CP036170_1_975. KEGG R00086; MetaNetX MNXR96131.
- H2O [cytosol] + ATP [cytosol] + Maltose [extracellular space] -> Phosphate [cytosol] + H+ [cytosol] + Maltose [cytosol] + ADP [cytosol]. Maltose-ABC transport (EC 3.6.3.18, 3.6.3.19, 3.A.1.1.-), encoded by CP036170_1_1465 or CP036170_1_2753 or CP036170_1_2763 or CP036170_1_730 or CP036170_1_731 or CP036170_1_975. MetaNetX MNXR101362.
- H2O [cytosol] + ATP [cytosol] + Amylotriose [extracellular space] -> Phosphate [cytosol] + H+ [cytosol] + ADP [cytosol] + Amylotriose [cytosol]. ATP phosphohydrolase (disaccharide-importing) (EC 7.5.2.1), encoded by CP036170_1_1465 or CP036170_1_2753 or CP036170_1_730 or CP036170_1_731 or CP036170_1_975. MetaNetX MNXR101358.
- starch (n=27, 3xalpha1-6, 23xalpha1-4)-e0 + 26 H2O -> 27 D-Glucose in the extracellular space. gamma-amylase (exo, acting on n=27 starch) (EC 3.2.1.3), no gene assigned.
- 12 H2O + Maltotridecaose-e0 -> 13 D-Glucose in the extracellular space. gamma-amylase (exo, acting on maltotridecaose) (EC 3.2.1.3), no gene assigned.
- 10 H2O + Maltoundecaose-e0 -> 11 D-Glucose in the extracellular space. gamma-amylase (exo, acting on Maltoundecaose) (EC 3.2.1.3), no gene assigned.
- 7 H2O + Maltooctaose-e0 -> 8 D-Glucose in the extracellular space. gamma-amylase (exo, acting on Maltooctaose) (EC 3.2.1.3), no gene assigned.
- 5 H2O + Maltohexaose-e0 -> 6 D-Glucose in the extracellular space. gamma-amylase (exo, acting on Maltohexaose) (EC 3.2.1.3), no gene assigned.
- 18 H2O + starch (n=19, 3xalpha1-6, 15xalpha1-4)-e0 -> 19 D-Glucose in the extracellular space. gamma-amylase (exo, acting on n=19 starch) (EC 3.2.1.3), no gene assigned.

Genes: CP036170_1_879, CP036170_1_951, CP036170_1_1465, CP036170_1_2753, CP036170_1_730, CP036170_1_731, CP036170_1_975, CP036170_1_2763